Propanoate metabolism in Carnobacterium maltaromaticum
Subsystem of Carnobacterium_maltaromaticum_S41_bc36__testmultiplegenomes.RAST.fbamodel (TheMEMOLab/SalmonMicrobialGenomeAtlas_SMGA), a genome-scale metabolic model of Carnobacterium maltaromaticum. It holds 6 reactions and 14 genes.
The model file names no subsystems; reactions are grouped by the subsystem or pathway that their identifiers have in BiGG, VMH, KEGG or MetaCyc, so a group may be only a fragment of its pathway.

- CoA + 2-Oxobutyrate <-> Formate + Propionyl-CoA in the cytosol_0. propanoyl CoA formate C propanoyltransferase (EC 2.3.1.-, 2.3.1.54), encoded by Carnobacterium_maltaromaticum_S41_bc36__testmultiplegenomes.RAST.CDS.1859 or Carnobacterium_maltaromaticum_S41_bc36__testmultiplegenomes.RAST.CDS.1860.
- Phosphate + Propionyl-CoA <-> CoA + Propionyl phosphate in the cytosol_0. propanoyl CoA phosphate propanoyltransferase (EC 2.3.1.-, 2.3.1.222, 2.3.1.8), encoded by Carnobacterium_maltaromaticum_S41_bc36__testmultiplegenomes.RAST.CDS.682 or Carnobacterium_maltaromaticum_S41_bc36__testmultiplegenomes.RAST.CDS.683.
- Glycerone-phosphate -> Phosphate + 2-Oxopropanal in the cytosol_0. glycerone phosphate phosphate lyase methylglyoxal forming (EC 4.2.3.3), encoded by Carnobacterium_maltaromaticum_S41_bc36__testmultiplegenomes.RAST.CDS.3231.
- NADPH + H+ + 2-Oxopropanal <-> NADP + Acetol in the cytosol_0. aldose reductase (methylglyoxal) (EC 1.1.1.-), encoded by Carnobacterium_maltaromaticum_S41_bc36__testmultiplegenomes.RAST.CDS.1263.
- Acetate + Acetoacetyl-CoA -> Acetyl-CoA + Acetoacetate in the cytosol_0. Acetoacetyl-CoA:acetate CoA-transferase (EC 2.8.3.-, 2.8.3.8), encoded by Carnobacterium_maltaromaticum_S41_bc36__testmultiplegenomes.RAST.CDS.1012 or Carnobacterium_maltaromaticum_S41_bc36__testmultiplegenomes.RAST.CDS.1011.
- NADH + H+ + Propanal <-> NAD + Optal in the cytosol_0. Propane-1,3-diol:NAD+ 1-oxidoreductase (EC 1.1.1.1, 1.1.1.202), encoded by Carnobacterium_maltaromaticum_S41_bc36__testmultiplegenomes.RAST.CDS.611 or Carnobacterium_maltaromaticum_S41_bc36__testmultiplegenomes.RAST.CDS.161 or Carnobacterium_maltaromaticum_S41_bc36__testmultiplegenomes.RAST.CDS.1723 or Carnobacterium_maltaromaticum_S41_bc36__testmultiplegenomes.RAST.CDS.2371 or Carnobacterium_maltaromaticum_S41_bc36__testmultiplegenomes.RAST.CDS.2372 or Carnobacterium_maltaromaticum_S41_bc36__testmultiplegenomes.RAST.CDS.512.

Genes: Carnobacterium_maltaromaticum_S41_bc36__testmultiplegenomes.RAST.CDS.1859, Carnobacterium_maltaromaticum_S41_bc36__testmultiplegenomes.RAST.CDS.1860, Carnobacterium_maltaromaticum_S41_bc36__testmultiplegenomes.RAST.CDS.3231, Carnobacterium_maltaromaticum_S41_bc36__testmultiplegenomes.RAST.CDS.682, Carnobacterium_maltaromaticum_S41_bc36__testmultiplegenomes.RAST.CDS.683, Carnobacterium_maltaromaticum_S41_bc36__testmultiplegenomes.RAST.CDS.1012, Carnobacterium_maltaromaticum_S41_bc36__testmultiplegenomes.RAST.CDS.1011, Carnobacterium_maltaromaticum_S41_bc36__testmultiplegenomes.RAST.CDS.1263, Carnobacterium_maltaromaticum_S41_bc36__testmultiplegenomes.RAST.CDS.611, Carnobacterium_maltaromaticum_S41_bc36__testmultiplegenomes.RAST.CDS.161, Carnobacterium_maltaromaticum_S41_bc36__testmultiplegenomes.RAST.CDS.1723, Carnobacterium_maltaromaticum_S41_bc36__testmultiplegenomes.RAST.CDS.2371, Carnobacterium_maltaromaticum_S41_bc36__testmultiplegenomes.RAST.CDS.2372, Carnobacterium_maltaromaticum_S41_bc36__testmultiplegenomes.RAST.CDS.512